One subsystem of Path2Models BMID000000142682, a genome-scale metabolic model of Ruminococcus torques L2-14: 4 reactions and 2 genes.
The model assigns no subsystems; reactions are grouped by the KEGG pathway of their KEGG reaction, so a group may be only a fragment of its pathway. Arrows are two-way because the pipeline did not curate directions.

reaction | equation | compartment | EC | gene rule | PMID
S-adenosylmethioninamine:spermidine 3-aminopropyltransferase | H(+) + 5'-S-methyl-5'-thioadenosine + spermine(4+) <=> spermidine(3+) + S-adenosylmethioninaminium | intracellular | 2.5.1.16, 2.5.1.22 | RTO_08380 | -
S-adenosylmethioninamine:putrescine 3-aminopropyltransferase | H(+) + spermidine(3+) + 5'-S-methyl-5'-thioadenosine <=> putrescine + S-adenosylmethioninaminium | intracellular | 2.5.1.16 | RTO_08380 | -
S-adenosylmethioninamine:cadaverine 3-aminopropyltransferase | H(+) + 5'-S-methyl-5'-thioadenosine + aminopropylcadaverine <=> S-adenosylmethioninaminium + cadaverine | intracellular | 2.5.1.16 | RTO_08380 | -
Isocitrate:NADP+ oxidoreductase (decarboxylating) | CO(2) + 2-oxoglutarate + NADPH <=> NADP(+) + isocitrate(3-) | intracellular | 1.1.1.42 | RTO_20110 | -

Genes: RTO_08380, RTO_20110

Subsystem: Glutathione metabolism